One subsystem of Bacillota (hariszaf/metabolic_toy_model), a genome-scale metabolic model of an organism or community that the file does not name: 5 reactions and 4 genes.
The model file names no subsystems; reactions are grouped by the subsystem or pathway that their identifiers have in BiGG, VMH, KEGG or MetaCyc, so a group may be only a fragment of its pathway.

- H2O + NO + Oxidized azurin <=> 2 H+ + Nitrite + Reduced azurin in the cytosol. nitric-oxide:oxidized azurin oxidoreductase (EC 1.7.2.1), encoded by ENSB:s8XYfFyHKkRIFyc.
- 3 NADH + 5 H+ + Nitrite => 2 H2O + 3 NAD + NH3 in the cytosol. ammonium-hydroxide:NADP+ oxidoreductase (EC 1.6.6.-, 1.7.1.15, 1.7.1.4), encoded by (ENSB:cftwyevLkSRfesP or ENSB:PkkfSeDRt49oQf7) and ENSB:uANFElOrqczIyKE.
- 3 NADPH + 5 H+ + Nitrite => 2 H2O + 3 NADP + NH3 in the cytosol. Nitrite reductase (NAD(P)H) (EC 1.7.1.4), encoded by ENSB:uANFElOrqczIyKE.
- H2O + Cytochrome c3+ + NO <=> 2 H+ + Nitrite + Cytochrome c2+ in the cytosol. nitric-oxide:ferricytochrome-c oxidoreductase (EC 1.7.2.1), encoded by ENSB:s8XYfFyHKkRIFyc.
- 2 H+ + Carbamate => CO2 + NH3 in the cytosol. carbamate hydro-lyase (EC 3.5.1.110, 4.2.1.104), no gene assigned.

Genes: ENSB:cftwyevLkSRfesP, ENSB:PkkfSeDRt49oQf7, ENSB:uANFElOrqczIyKE, ENSB:s8XYfFyHKkRIFyc

Subsystem: Nitrogen metabolism